Methionine Metabolism in an organism or community that the file does not name
Subsystem of NP_bin_15_pep (JianfengLiu1/Biohydrogen_GEMs_iMeta), a genome-scale metabolic model of an organism or community that the file does not name. It holds 17 reactions and 11 genes.
The model file names no subsystems; reactions are grouped by the subsystem or pathway that their identifiers have in BiGG, VMH, KEGG or MetaCyc, so a group may be only a fragment of its pathway.

- Acetyl-CoA + L-Homoserine → O Acetyl L homoserine + CoA in the cytosol. Homoserine O trans acetylase (EC 2.3.1.31), encoded by NP_bin_15_GM000277 or NP_bin_15_GM001142. Rhea 13701, 13702; KEGG R01776; MetaNetX MNXR100736.
- O Acetyl L homoserine + Methanethiol → Acetate + H+ + L-Methionine in the cytosol. O acetylhomoserine  thiol  lyase (EC 2.5.1.49), encoded by NP_bin_15_GM000981. Rhea 10048, 10049; KEGG R00651; MetaNetX MNXR95634.
- ATP + H2O + L-Methionine → S-Adenosyl-L-methionine + Phosphate + Diphosphate in the cytosol. Methionine adenosyltransferase (EC 2.5.1.6), encoded by NP_bin_15_GM001633. Rhea 21080, 21081; KEGG R00177; MetaNetX MNXR101407.
- S-Adenosyl-L-methionine + L-Homocysteine → S-Adenosyl-L-homocysteine + H+ + L-Methionine in the cytosol. Homocysteine S-methyltransferase (EC 2.1.1.10), encoded by NP_bin_15_GM001056 or NP_bin_15_GM001573. Rhea 21820, 21821; KEGG R00650; MetaNetX MNXR100577.
- S-Adenosyl-L-homocysteine + H2O ⇌ Adenosine + L-Homocysteine in the cytosol. Adenosylhomocysteinase (EC 3.3.1.1), encoded by NP_bin_15_GM001453. Rhea 21708, 21709; KEGG R00192; MetaNetX MNXR95492.
- 5-Methyltetrahydrofolate + L-Homocysteine → H+ + L-Methionine + 5,6,7,8-Tetrahydrofolate in the cytosol. Methionine synthase (EC 2.1.1.13), encoded by NP_bin_15_GM001056 or NP_bin_15_GM001381. Rhea 11172, 11173; KEGG R00946; MetaNetX MNXR101481.
- Hydrogen peroxide + L-Methionine → H2O + L-Methionine Sulfoxide in the cytosol. Methionine oxidation (spontaneous), spontaneous (no gene). MetaNetX MNXR101479.
- L-Methionine Sulfoxide + Reduced thioredoxin → H2O + L-Methionine + Oxidized thioredoxin in the cytosol. L-methionine-S-oxide reductase (EC 1.8.4.13, 1.8.4.14), encoded by NP_bin_15_GM000398. KEGG R02025; MetaNetX MNXR101484.
- Hydrogen peroxide + L-Methionine → H2O + L-methionine-R-sulfoxide in the cytosol. Methionine oxidation 2 (spontaneous), spontaneous (no gene). MetaNetX MNXR138590.
- L-methionine-R-sulfoxide + Reduced thioredoxin → H2O + L-Methionine + Oxidized thioredoxin in the cytosol. L-methionine-R-sulfoxide reductase (EC 1.8.4.14), encoded by NP_bin_15_GM000398. KEGG R07608; MetaNetX MNXR138594.
- L-Homocysteine + 5 Methyltetrahydropteroyltri L glutamate C25H36N8O12 ⇌ Tetrahydropteroyltri L glutamate C24H34N8O12 + L-Methionine in the cytosol. MS_1, encoded by NP_bin_15_GM001839.
- L-Homocysteine + 5 Methyltetrahydropteroyltri L glutamate C25H36N8O12 → Tetrahydropteroyltri L glutamate C24H34N8O12 + L-Methionine in the cytosol. 5 methyltetrahydropteroyltriglutamate homocysteine S methyltransferase (EC 2.1.1.14), encoded by NP_bin_15_GM000047. Rhea 21196, 21197; KEGG R04405; MetaNetX MNXR101555.
- Hydrogen sulfide + O-Succinyl-L-homoserine ⇌ H+ + L-Homocysteine + Succinate in the cytosol. O-succinylhomoserine lyase (H2S) (EC 2.5.1.-, 2.5.1.48), encoded by NP_bin_15_GM001142. Rhea 27826, 27827; KEGG R01288; MetaNetX MNXR104382.
- O Acetyl L homoserine + Hydrogen sulfide → Acetate + H+ + L-Homocysteine in the cytosol. O acetylhomoserine  thiol  lyase (EC 2.5.1.49), encoded by NP_bin_15_GM000981 or NP_bin_15_GM001142. Rhea 27822, 27823; KEGG R01287; MetaNetX MNXR95631.
- L-Homoserine + Succinyl-CoA → CoA + O-Succinyl-L-homoserine in the cytosol. Homoserine O-succinyltransferase (EC 2.3.1.46), encoded by NP_bin_15_GM000277. Rhea 22008, 22009; KEGG R01777; MetaNetX MNXR100741.
- L-Cysteine + O-Succinyl-L-homoserine → L-Cystathionine + H+ + Succinate in the cytosol. O-succinylhomoserine lyase (L-cysteine) (EC 2.5.1.48), encoded by NP_bin_15_GM000981. Rhea 20397, 20398; KEGG R03260; MetaNetX MNXR104380.
- L-Cystathionine + H2O → L-Homocysteine + Ammonium + Pyruvate in the cytosol. Cystathionine b-lyase (EC 4.4.1.8), no gene assigned. Rhea 13965, 13966; KEGG R01286; MetaNetX MNXR96469.